Klebsiella_variicola_Metacyc (JunGeng/Microbiota-D3): L-selenocysteine biosynthesis I (bacteria)
Organism: Klebsiella variicola
3 reactions and 3 genes.

1. selenide, water dikinase;selenophosphate synthetase (2.7.9.3-RXN), EC 2.7.9.3
   ATP + selenide + H2O → AMP + phosphate + selenophosphate  (system)
   Genes: WP_012542093.1

2. selenocysteine synthase (2.9.1.1-RXN), EC 2.9.1.1
   L-seryl-SEC-tRNAs + selenophosphate → Charged-SEC-tRNAs + phosphate  (system)
   Genes: WP_008806866.1

3. seryl-tRNAsec synthetase;L-serine:tRNASec ligase (AMP-forming) (RXN0-2161), EC 6.1.1.11
   ATP + L-serine + ALA-tRNAs → AMP + L-seryl-SEC-tRNAs + diphosphate  (system)
   Genes: WP_008805848.1

Genes: WP_012542093.1, WP_008805848.1, WP_008806866.1